Generated by homology with MetaCyc database (JunGeng/Microbiota-D3): 1,3-propanediol biosynthesis (engineered)
Organism: an organism or community that the file does not name
4 reactions and 7 genes.

1. glucokinase;alpha-D-glucopyranose 6-kinase;ATP:D-glucose 6-phosphotransferase;hexokinase, EC 2.7.1.1, 2.7.1.2
   ATP + D-Glucose => ADP + D-glucose-6-phosphate + H+  (system)
   Genes: WP_004605213.1 or WP_004608324.1
   Rhea 17825; KEGG R01786, R00299

2. phosphohexose isomerase;phosphoglucose isomerase;glucose-6-phosphate isomerase;Glucose-6-phosphate isomerase;glucose 6-phosphate isomerase, EC 5.3.1.9
   D-glucose-6-phosphate <=> beta-D-fructofuranose 6-phosphate  (system)
   Genes: WP_039909835.1
   Rhea 11819; KEGG R00771

3. 6-phosphofructokinase;6-phosphofructose kinase, EC 2.7.1.11
   ATP + beta-D-fructofuranose 6-phosphate => ADP + beta-D-fructose 1,6-bisphosphate + H+  (system)
   Genes: WP_004607845.1 or WP_009248934.1
   Rhea 16110; KEGG R00756

4. fructose-bisphosphate aldolase;fructose-1,6-bisphosphate aldolase;D-fructose-1,6-bisphosphate D-glyceraldehyde-3-phosphate-lyase (glycerone-phosphate-forming);fructose bisphosphate aldolase;D-fructose 1,6-bisphosphate aldolase, EC 4.1.2.13
   beta-D-fructose 1,6-bisphosphate <=> glycerone phosphate + D-glyceraldehyde 3-phosphate  (system)
   Genes: WP_004607045.1 or WP_009248236.1
   Rhea 14732; KEGG R01068